Limosilactobacillus_ingluviei_MAG_01_testmultiplegenomes (TheMEMOLab/SalmonMicrobialGenomeAtlas_SMGA): Nucleotide interconversion
Organism: Limosilactobacillus ingluviei
49 reactions and 27 genes.

- AMP + ATP ⇌ 2 ADP in the cytosol. Adenylate Kinase (EC 2.7.4.3), encoded by Limosilactobacillus_ingluviei_MAG_01__testmultiplegenomes.RAST.CDS.295.
- AMP + triphosphate(5-) ⇌ ADP + Diphosphate in the cytosol. adenylate kinase (Inorganic triphosphate) (EC 2.7.4.3), encoded by Limosilactobacillus_ingluviei_MAG_01__testmultiplegenomes.RAST.CDS.295.
- ADPribose + H2O → AMP + 2 H+ + alpha-D-Ribose 5-phosphate in the cytosol. ADPribose Diphosphatase (EC 3.6.1.13), encoded by Limosilactobacillus_ingluviei_MAG_01__testmultiplegenomes.RAST.CDS.132.
- H2O + adenosine 3,5-bismonophosphate(4-) → AMP + phosphate in the cytosol. 3, 5-Bisphosphate Nucleotidase (EC 3.1.3.7, 3.1.3.97), no gene assigned.
- ATP + Ammonium + UTP → ADP + CTP + 2 H+ + phosphate in the cytosol. CTP Synthase (NH3) (EC 6.3.4.2), encoded by Limosilactobacillus_ingluviei_MAG_01__testmultiplegenomes.RAST.CDS.43.
- CTP + Reduced thioredoxin → dCTP + H2O + Oxidized thioredoxin in the cytosol. ribonucleoside-triphosphate reductase (CTP) (EC 1.17.4.2), encoded by Limosilactobacillus_ingluviei_MAG_01__testmultiplegenomes.RAST.CDS.847.
- Cytidine + H2O → cytosine + D-ribose in the cytosol. Cytidine hydrolase (EC 3.2.2.3, 3.2.2.8), encoded by Limosilactobacillus_ingluviei_MAG_01__testmultiplegenomes.RAST.CDS.1204.
- ATP + Cytidine → ADP + CMP + H+ in the cytosol. ATPcytidine 5-Phosphotransferase (EC 2.7.1.213, 2.7.1.48), encoded by Limosilactobacillus_ingluviei_MAG_01__testmultiplegenomes.RAST.CDS.641.
- Cytidine + GTP → CMP + GDP + H+ in the cytosol. cytidine kinase (GTP) (EC 2.7.1.213, 2.7.1.48), encoded by Limosilactobacillus_ingluviei_MAG_01__testmultiplegenomes.RAST.CDS.641.
- Cytidine + ITP(3-) → CMP + H+ + IDP(3-) in the cytosol. ITPcytidine 5-phosphotransferase, encoded by Limosilactobacillus_ingluviei_MAG_01__testmultiplegenomes.RAST.CDS.641.
- Cytidine + UTP → CMP + H+ + UDP in the cytosol. UTPcytidine 5-phosphotransferase, encoded by Limosilactobacillus_ingluviei_MAG_01__testmultiplegenomes.RAST.CDS.641.
- ATP + CMP ⇌ ADP + CDP in the cytosol. Cytidylate Kinase (CMP) (EC 2.7.4.14, 2.7.4.25), no gene assigned.
- CDP + Reduced thioredoxin → dCDP + H2O + Oxidized thioredoxin in the cytosol. Ribonucleoside-Diphosphate Reductase (CDP) (EC 1.17.4.1), encoded by Limosilactobacillus_ingluviei_MAG_01__testmultiplegenomes.RAST.CDS.356 and Limosilactobacillus_ingluviei_MAG_01__testmultiplegenomes.RAST.CDS.357.
- ATP + Deoxyuridine → ADP + dUMP + H+ in the cytosol. Deoxyuridine Kinase (ATP:Deoxyuridine) (EC 2.7.1.145, 2.7.1.21), encoded by Limosilactobacillus_ingluviei_MAG_01__testmultiplegenomes.RAST.CDS.462.
- ATP + dUMP ⇌ ADP + dUDP in the cytosol. ATP:dUMP Phosphotransferase, encoded by Limosilactobacillus_ingluviei_MAG_01__testmultiplegenomes.RAST.CDS.1163.
- Deoxyuridine + phosphate ⇌ 2-Deoxy-D-ribose 1-phosphate + uracil in the cytosol. Deoxyuridine Phosphorylase (EC 2.4.2.1, 2.4.2.2, 2.4.2.3), encoded by Limosilactobacillus_ingluviei_MAG_01__testmultiplegenomes.RAST.CDS.826 or Limosilactobacillus_ingluviei_MAG_01__testmultiplegenomes.RAST.CDS.488.
- ATP + GMP ⇌ ADP + GDP in the cytosol. Guanylate Kinase (GMP:ATP) (EC 2.7.4.8), encoded by Limosilactobacillus_ingluviei_MAG_01__testmultiplegenomes.RAST.CDS.958 or Limosilactobacillus_ingluviei_MAG_01__testmultiplegenomes.RAST.CDS.794.
- H2O + Inosine → Hypoxanthine + D-ribose in the cytosol. Inosine hydrolase (EC 3.2.2.1, 3.2.2.2, 3.2.2.8), encoded by Limosilactobacillus_ingluviei_MAG_01__testmultiplegenomes.RAST.CDS.950.
- AMP + H2O → Adenosine + phosphate in the cytosol. 5-Nucleotidase (AMP) (EC 3.1.3.5), encoded by Limosilactobacillus_ingluviei_MAG_01__testmultiplegenomes.RAST.CDS.180.
- Adenosine + phosphate ⇌ Adenine + alpha-D-Ribose 1-phosphate in the cytosol. Purine-Nucleoside Phosphorylase (Adenosine) (EC 2.4.2.1), encoded by Limosilactobacillus_ingluviei_MAG_01__testmultiplegenomes.RAST.CDS.826.
- phosphate + xanthosine ⇌ alpha-D-Ribose 1-phosphate + Xanthine in the cytosol. Purine-Nucleoside Phosphorylase (Xanthosine) (EC 2.4.2.-, 2.4.2.1), encoded by Limosilactobacillus_ingluviei_MAG_01__testmultiplegenomes.RAST.CDS.826.
- GMP + H2O → Guanosine + phosphate in the cytosol. 5-Nucleotidase (GMP) (EC 3.1.3.5), encoded by Limosilactobacillus_ingluviei_MAG_01__testmultiplegenomes.RAST.CDS.180 or (Limosilactobacillus_ingluviei_MAG_01__testmultiplegenomes.RAST.CDS.29 or Limosilactobacillus_ingluviei_MAG_01__testmultiplegenomes.RAST.CDS.1092 or Limosilactobacillus_ingluviei_MAG_01__testmultiplegenomes.RAST.CDS.143).
- Guanosine + H2O → Guanine + D-ribose in the cytosol. Guanosine ribohydrolase (EC 3.2.2.1, 3.2.2.8), encoded by Limosilactobacillus_ingluviei_MAG_01__testmultiplegenomes.RAST.CDS.950.
- GTP + H2O → GDP + H+ + phosphate in the cytosol. nucleoside-triphosphatase (GTP) (EC 3.6.1.15, 3.6.1.5, 3.6.5.1), encoded by Limosilactobacillus_ingluviei_MAG_01__testmultiplegenomes.RAST.CDS.786.
- dITP(4-) + H2O → 2-deoxyinosine 5-phosphate(2-) + H+ + Diphosphate in the cytosol. Nucleoside Triphosphate Pyrophosphorylase (dITP) (EC 3.6.1.-, 3.6.1.66), encoded by Limosilactobacillus_ingluviei_MAG_01__testmultiplegenomes.RAST.CDS.882.
- 2-deoxyinosine 5-phosphate(2-) + H2O → Deoxyinosine + phosphate in the cytosol. 5-Nucleotidase (DIMP), encoded by Limosilactobacillus_ingluviei_MAG_01__testmultiplegenomes.RAST.CDS.905.
- H2O + XTP → H+ + Diphosphate + Xanthosine 5-phosphate in the cytosol. Nucleoside Triphosphate Pyrophosphorylase (XTP) (EC 3.6.1.-, 3.6.1.66), encoded by Limosilactobacillus_ingluviei_MAG_01__testmultiplegenomes.RAST.CDS.882.
- H2O + Xanthosine 5-phosphate → phosphate + xanthosine in the cytosol. 5-Nucleotidase (XMP) (EC 3.1.3.5), encoded by Limosilactobacillus_ingluviei_MAG_01__testmultiplegenomes.RAST.CDS.180 or (Limosilactobacillus_ingluviei_MAG_01__testmultiplegenomes.RAST.CDS.143 or Limosilactobacillus_ingluviei_MAG_01__testmultiplegenomes.RAST.CDS.1092 or Limosilactobacillus_ingluviei_MAG_01__testmultiplegenomes.RAST.CDS.29).
- H2O + xanthosine → D-ribose + Xanthine in the cytosol. Xanthosine hydrolase (EC 3.2.2.1), encoded by Limosilactobacillus_ingluviei_MAG_01__testmultiplegenomes.RAST.CDS.950.
- H2O + ITP(3-) → H+ + IMP + Diphosphate in the cytosol. Nucleoside Triphosphate Pyrophosphorylase (ITP) (EC 3.6.1.-, 3.6.1.8, 3.6.1.9), encoded by Limosilactobacillus_ingluviei_MAG_01__testmultiplegenomes.RAST.CDS.882.
- H2O + Guanosine 3,5-bis(diphosphate) → GDP + Diphosphate in the cytosol. guanosine-3,5-bis(diphosphate) 3-diphosphatase (EC 3.1.7.2), encoded by Limosilactobacillus_ingluviei_MAG_01__testmultiplegenomes.RAST.CDS.731.
- ADP + Reduced thioredoxin → dADP + H2O + Oxidized thioredoxin in the cytosol. Ribonucleoside-Diphosphate Reductase (ADP) (EC 1.17.4.1), encoded by Limosilactobacillus_ingluviei_MAG_01__testmultiplegenomes.RAST.CDS.357 and Limosilactobacillus_ingluviei_MAG_01__testmultiplegenomes.RAST.CDS.356.
- dATP + GMP ⇌ dADP + GDP in the cytosol. guanylate kinase (GMPdATP) (EC 2.7.4.8), encoded by Limosilactobacillus_ingluviei_MAG_01__testmultiplegenomes.RAST.CDS.958 or Limosilactobacillus_ingluviei_MAG_01__testmultiplegenomes.RAST.CDS.794.
- ATP + dAMP(2-) ⇌ ADP + dADP in the cytosol. ATP:AMP Phosphotransferase Ec:2.7.4.11, encoded by Limosilactobacillus_ingluviei_MAG_01__testmultiplegenomes.RAST.CDS.295.
- GDP + Reduced thioredoxin → dGDP + H2O + Oxidized thioredoxin in the cytosol. Ribonucleoside-Diphosphate Reductase (GDP) (EC 1.17.4.1), encoded by (Limosilactobacillus_ingluviei_MAG_01__testmultiplegenomes.RAST.CDS.356 and Limosilactobacillus_ingluviei_MAG_01__testmultiplegenomes.RAST.CDS.357) or Limosilactobacillus_ingluviei_MAG_01__testmultiplegenomes.RAST.CDS.885.
- ATP + dGMP ⇌ ADP + dGDP in the cytosol. Deoxyguanylate Kinase (dGMP:ATP) (EC 2.7.4.12, 2.7.4.13, 2.7.4.8), encoded by Limosilactobacillus_ingluviei_MAG_01__testmultiplegenomes.RAST.CDS.794 or Limosilactobacillus_ingluviei_MAG_01__testmultiplegenomes.RAST.CDS.958.
- Reduced thioredoxin + UDP → dUDP + H2O + Oxidized thioredoxin in the cytosol. Ribonucleoside-Diphosphate Reductase (UDP) (EC 1.17.4.1), encoded by Limosilactobacillus_ingluviei_MAG_01__testmultiplegenomes.RAST.CDS.356 and Limosilactobacillus_ingluviei_MAG_01__testmultiplegenomes.RAST.CDS.357.
- ATP + Reduced thioredoxin → dATP + H2O + Oxidized thioredoxin in the cytosol. ribonucleoside-triphosphate reductase (ATP) (EC 1.17.4.2), encoded by Limosilactobacillus_ingluviei_MAG_01__testmultiplegenomes.RAST.CDS.847.
- GTP + Reduced thioredoxin → dGTP + H2O + Oxidized thioredoxin in the cytosol. ribonucleoside-triphosphate reductase (GTP) (EC 1.17.4.2), encoded by Limosilactobacillus_ingluviei_MAG_01__testmultiplegenomes.RAST.CDS.847.
- Reduced thioredoxin + UTP → dUTP + H2O + Oxidized thioredoxin in the cytosol. ribonucleoside-triphosphate reductase (UTP) (EC 1.17.4.2), encoded by Limosilactobacillus_ingluviei_MAG_01__testmultiplegenomes.RAST.CDS.847.
- ATP + Thymidine → ADP + dTMP + H+ in the cytosol. Thymidine Kinase (ATP:Thymidine) (EC 2.7.1.145, 2.7.1.21), encoded by Limosilactobacillus_ingluviei_MAG_01__testmultiplegenomes.RAST.CDS.462.
- ATP + dTMP → ADP + dTDP in the cytosol. DTMP Kinase (EC 2.7.4.12, 2.7.4.13, 2.7.4.9), encoded by Limosilactobacillus_ingluviei_MAG_01__testmultiplegenomes.RAST.CDS.1163.
- ATP + dTDP ⇌ ADP + dTTP in the cytosol. Nucleoside-Diphosphate Kinase (ATP:dTDP) (EC 2.7.4.6), no gene assigned.
- ATP + UMP ⇌ ADP + UDP in the cytosol. UMP Kinase (EC 2.7.4.14, 2.7.4.22, 2.7.4.4), encoded by Limosilactobacillus_ingluviei_MAG_01__testmultiplegenomes.RAST.CDS.159.
- H2O + Uridine → D-ribose + uracil in the cytosol. Uridine hydrolase (EC 3.2.2.3), encoded by Limosilactobacillus_ingluviei_MAG_01__testmultiplegenomes.RAST.CDS.1204.
- ATP + 2-deoxyadenosine → ADP + dAMP(2-) + H+ in the cytosol. Deoxyadenosine Kinase (EC 2.7.1.145, 2.7.1.74, 2.7.1.76), encoded by (Limosilactobacillus_ingluviei_MAG_01__testmultiplegenomes.RAST.CDS.699 or Limosilactobacillus_ingluviei_MAG_01__testmultiplegenomes.RAST.CDS.430) and (Limosilactobacillus_ingluviei_MAG_01__testmultiplegenomes.RAST.CDS.699 or Limosilactobacillus_ingluviei_MAG_01__testmultiplegenomes.RAST.CDS.430).
- dAMP(2-) + H2O → 2-deoxyadenosine + phosphate in the cytosol. 5-Nucleotidase (dAMP) (EC 3.1.3.5, 3.1.3.89), encoded by Limosilactobacillus_ingluviei_MAG_01__testmultiplegenomes.RAST.CDS.180 or (Limosilactobacillus_ingluviei_MAG_01__testmultiplegenomes.RAST.CDS.1092 or Limosilactobacillus_ingluviei_MAG_01__testmultiplegenomes.RAST.CDS.29 or Limosilactobacillus_ingluviei_MAG_01__testmultiplegenomes.RAST.CDS.143).
- dGMP + H2O → Deoxyguanosine + phosphate in the cytosol. 5-Nucleotidase (dGMP) (EC 3.1.3.5, 3.1.3.89), encoded by (Limosilactobacillus_ingluviei_MAG_01__testmultiplegenomes.RAST.CDS.143 or Limosilactobacillus_ingluviei_MAG_01__testmultiplegenomes.RAST.CDS.1092 or Limosilactobacillus_ingluviei_MAG_01__testmultiplegenomes.RAST.CDS.29) or Limosilactobacillus_ingluviei_MAG_01__testmultiplegenomes.RAST.CDS.180 or Limosilactobacillus_ingluviei_MAG_01__testmultiplegenomes.RAST.CDS.905.
- ATP + Deoxyguanosine → ADP + dGMP + H+ in the cytosol. ATP:Deoxyguanosine 5-Phosphotransferase, encoded by (Limosilactobacillus_ingluviei_MAG_01__testmultiplegenomes.RAST.CDS.699 or Limosilactobacillus_ingluviei_MAG_01__testmultiplegenomes.RAST.CDS.430) and (Limosilactobacillus_ingluviei_MAG_01__testmultiplegenomes.RAST.CDS.699 or Limosilactobacillus_ingluviei_MAG_01__testmultiplegenomes.RAST.CDS.430).

Genes: Limosilactobacillus_ingluviei_MAG_01__testmultiplegenomes.RAST.CDS.295, Limosilactobacillus_ingluviei_MAG_01__testmultiplegenomes.RAST.CDS.132, Limosilactobacillus_ingluviei_MAG_01__testmultiplegenomes.RAST.CDS.43, Limosilactobacillus_ingluviei_MAG_01__testmultiplegenomes.RAST.CDS.1204, Limosilactobacillus_ingluviei_MAG_01__testmultiplegenomes.RAST.CDS.641, Limosilactobacillus_ingluviei_MAG_01__testmultiplegenomes.RAST.CDS.699, Limosilactobacillus_ingluviei_MAG_01__testmultiplegenomes.RAST.CDS.430, Limosilactobacillus_ingluviei_MAG_01__testmultiplegenomes.RAST.CDS.794, Limosilactobacillus_ingluviei_MAG_01__testmultiplegenomes.RAST.CDS.958, Limosilactobacillus_ingluviei_MAG_01__testmultiplegenomes.RAST.CDS.1163, Limosilactobacillus_ingluviei_MAG_01__testmultiplegenomes.RAST.CDS.462, Limosilactobacillus_ingluviei_MAG_01__testmultiplegenomes.RAST.CDS.826, Limosilactobacillus_ingluviei_MAG_01__testmultiplegenomes.RAST.CDS.488, Limosilactobacillus_ingluviei_MAG_01__testmultiplegenomes.RAST.CDS.950, Limosilactobacillus_ingluviei_MAG_01__testmultiplegenomes.RAST.CDS.180, Limosilactobacillus_ingluviei_MAG_01__testmultiplegenomes.RAST.CDS.143, Limosilactobacillus_ingluviei_MAG_01__testmultiplegenomes.RAST.CDS.1092, Limosilactobacillus_ingluviei_MAG_01__testmultiplegenomes.RAST.CDS.29, Limosilactobacillus_ingluviei_MAG_01__testmultiplegenomes.RAST.CDS.905, Limosilactobacillus_ingluviei_MAG_01__testmultiplegenomes.RAST.CDS.786, Limosilactobacillus_ingluviei_MAG_01__testmultiplegenomes.RAST.CDS.882, Limosilactobacillus_ingluviei_MAG_01__testmultiplegenomes.RAST.CDS.731, Limosilactobacillus_ingluviei_MAG_01__testmultiplegenomes.RAST.CDS.357, Limosilactobacillus_ingluviei_MAG_01__testmultiplegenomes.RAST.CDS.356, Limosilactobacillus_ingluviei_MAG_01__testmultiplegenomes.RAST.CDS.885, Limosilactobacillus_ingluviei_MAG_01__testmultiplegenomes.RAST.CDS.847, Limosilactobacillus_ingluviei_MAG_01__testmultiplegenomes.RAST.CDS.159